reduced_model_S36 (LewisLabUCSD/iCHO3K): CHOLESTEROL METABOLISM (part 1 of 2)
Organism: an organism or community that the file does not name
181 reactions and 33 genes.

- dimethylallyl diphosphate + isopentenyl diphosphate => diphosphate + geranyl diphosphate in the cytosol. Dimethylallyltranstransferase (EC 2.5.1.1), encoded by Ggps1.
- isopentenyl diphosphate [cytosol] + geranyl diphosphate [cytosol] <=> diphosphate [mitochondrion] + farnesyl diphosphate [cytosol]. GAUGE-R02003, encoded by Fdps or Ggps1.
- diphosphate + presqualene diphosphate <=> 2 farnesyl diphosphate in the cytosol. Farnesyl-Diphosphate:Farnesyl-Diphosphate Farnesyltransferase, encoded by Fdft1.
- dimethylallyl diphosphate + farnesyl diphosphate <=> diphosphate + trans,trans,cis-geranyl-geranyl-pp in the cytosol. RE3372, no gene assigned.
- isopentenyl diphosphate + farnesyl diphosphate => diphosphate + trans,trans,cis-geranyl-geranyl-pp in the cytosol. farnesyltranstransferase (EC 2.5.1.29), encoded by Ggps1.
- isopentenyl diphosphate + geranyl diphosphate => diphosphate + farnesyl diphosphate in the cytosol. Geranyltranstransferase (EC 2.5.1.10), encoded by Ggps1.
- 2 proton + 2 nicotinamide adenine dinucleotide phosphate - reduced + hydroxymethylglutaryl coa c27h39n7o20p3s => coenzyme a + 2 nicotinamide adenine dinucleotide phosphate + (r)-mevalonate; 3,5-dihydroxy-3-methylvaleric acid in the peroxisome. Hydroxymethylglutaryl CoA reductase (ir) (EC 1.1.1.34), encoded by Hmgcr.
- atp c10h12n5o13p3 + (r)-mevalonate; 3,5-dihydroxy-3-methylvaleric acid => proton + adp c10h12n5o10p2 + r 5 phosphomevalonate c6h10o7p in the peroxisome. mevalonate kinase (atp) (EC 2.7.1.36), encoded by Mvk.
- atp c10h12n5o13p3 + r 5 phosphomevalonate c6h10o7p => r 5 diphosphomevalonate c6h10o10p2 + adp c10h12n5o10p2 in the peroxisome. phosphomevalonate kinase (EC 2.7.4.2), encoded by Pmvk.
- r 5 diphosphomevalonate c6h10o10p2 + atp c10h12n5o13p3 => co2 + isopentenyl diphosphate + adp c10h12n5o10p2 + phosphate in the peroxisome. diphosphomevalonate decarboxylase (EC 4.1.1.33), encoded by Mvd.
- dimethylallyl diphosphate + isopentenyl diphosphate => geranyl diphosphate + diphosphate in the peroxisome. dimethylallyltranstransferase (EC 2.5.1.1), encoded by Fdps.
- isopentenyl diphosphate + geranyl diphosphate => diphosphate + farnesyl diphosphate in the peroxisome. geranyltranstransferase (EC 2.5.1.10), encoded by Fdps.
- isopentenyl diphosphate <=> dimethylallyl diphosphate in the peroxisome. isopentenyl-diphosphate D-isomerase (EC 5.3.3.2), encoded by Idi1 or Idi2.
- h2o + acetyl-coa + acetoacetyl-coa => proton + coenzyme a + hydroxymethylglutaryl coa c27h39n7o20p3s in the cytosol. Hydroxymethylglutaryl CoA synthase (ir), encoded by Hmgcs1.
- 2 nicotinamide adenine dinucleotide phosphate + coenzyme a + (r)-mevalonate; 3,5-dihydroxy-3-methylvaleric acid <=> 2 proton + 2 nicotinamide adenine dinucleotide phosphate - reduced + hydroxymethylglutaryl coa c27h39n7o20p3s in the cytosol. (R)-Mevalonate:NADP+ Oxidoreductase (Coa Acylating), encoded by Hmgcr.
- hydroxymethylglutaryl coa c27h39n7o20p3s => acetyl-coa + acetoacetate in the peroxisome. hydroxymethylglutaryl-CoA lyase (EC 4.1.3.4), encoded by Hmgcl.
- 2 acetyl-coa => coenzyme a + acetoacetyl-coa in the peroxisome. acetyl-CoA C-acetyltransferase, mitochondrial (EC 2.3.1.9), encoded by Acat1.
- proton + coenzyme a + hydroxymethylglutaryl coa c27h39n7o20p3s <=> h2o + acetyl-coa + acetoacetyl-coa in the peroxisome. (S)-3-Hydroxy-3-methylglutaryl-CoA acetoacetyl-CoA-lyase (CoA-acetylating) Synthesis and degradation of ketone bodies / Valine, leucine and isoleucine degradation / Butanoate metabolism EC:2.3.3.10, encoded by Hmgcs1.
- proton + nicotinamide adenine dinucleotide phosphate - reduced + presqualene diphosphate => diphosphate + nicotinamide adenine dinucleotide phosphate + squalene in the cytosol. Presqualene-Diphosphate Diphosphate-Lyase (Reducing, Squalene-Forming), encoded by Fdft1.
- proton + o2 + nicotinamide adenine dinucleotide phosphate - reduced + squalene => h2o + nicotinamide adenine dinucleotide phosphate + squalene 2,3-epoxide in the cytosol. Squalene, NADPH:Oxygen Oxidoreductase (2, 3-Epoxidizing), encoded by Sqle.
- squalene 2,3-epoxide => lanosterol in the cytosol. (S)-2, 3-Epoxysqualene Mutase (Cyclizing, Lanosterol-Forming), encoded by Lss.
- proton + o2 + nicotinamide adenine dinucleotide phosphate - reduced + lanosterol => h2o + nicotinamide adenine dinucleotide phosphate + 4,4-dimethyl-14alpha-hydroxymethyl-5alpha-cholesta-8,24-dien-3beta-ol in the cytosol. Sterol 14Alpha-Demethylase, encoded by LOC100762189.
- proton + o2 + nicotinamide adenine dinucleotide phosphate - reduced + 4,4-dimethyl-14alpha-hydroxymethyl-5alpha-cholesta-8,24-dien-3beta-ol => 2 h2o + nicotinamide adenine dinucleotide phosphate + 4,4-dimethyl-14alpha-formyl-5alpha-cholesta-8,24-dien-3beta-ol in the cytosol. Sterol 14Alpha-Demethylase, encoded by LOC100762189.
- o2 + nicotinamide adenine dinucleotide phosphate - reduced + 4,4-dimethyl-14alpha-formyl-5alpha-cholesta-8,24-dien-3beta-ol => h2o + formate + nicotinamide adenine dinucleotide phosphate + 4,4-dimethyl-5alpha-cholesta-8,14,24-trien-3beta-ol in the cytosol. Sterol 14Alpha-Demethylase, encoded by LOC100762189.
- proton + nicotinamide adenine dinucleotide phosphate - reduced + 4,4-dimethyl-5alpha-cholesta-8,14,24-trien-3beta-ol => nicotinamide adenine dinucleotide phosphate + 14-demethyllanosterol in the cytosol. 4, 4-Dimethyl-5A-Cholesta-8, 24-Dien-3B-Ol:NADP+ D14-Oxidoreductase, encoded by Lbr or Tm7sf2.
- proton + o2 + nicotinamide adenine dinucleotide phosphate - reduced + 14-demethyllanosterol => h2o + nicotinamide adenine dinucleotide phosphate + 4'-hydroxymethyl-4'-methyl-5'-cholesta-8,24-dien-3'-ol in the cytosol. Methylsterol Monooxygenase, encoded by Msmo1 or Faxdc2.
- proton + o2 + nicotinamide adenine dinucleotide phosphate - reduced + 4'-hydroxymethyl-4'-methyl-5'-cholesta-8,24-dien-3'-ol => 2 h2o + nicotinamide adenine dinucleotide phosphate + 4'-formyl-4'-methyl-5'-cholesta-8,24-dien-3'-ol in the cytosol. Methylsterol Monooxygenase, encoded by Msmo1 or Faxdc2.
- proton + o2 + nicotinamide adenine dinucleotide phosphate - reduced + 4'-formyl-4'-methyl-5'-cholesta-8,24-dien-3'-ol => h2o + nicotinamide adenine dinucleotide phosphate + 4alpha-methylzymosterol-4-carboxylate in the cytosol. Methylsterol Monooxygenase, encoded by Msmo1 or Faxdc2.
- nicotinamide adenine dinucleotide phosphate + 4alpha-methylzymosterol-4-carboxylate => proton + co2 + nicotinamide adenine dinucleotide phosphate - reduced + 3-keto-4-methylzymosterol in the cytosol. 3Beta-Hydroxysteroid-4Alpha-Carboxylate 3-Dehydrogenase (Decarboxylating), encoded by Nsdhl.
- proton + nicotinamide adenine dinucleotide phosphate - reduced + 3-keto-4-methylzymosterol <=> nicotinamide adenine dinucleotide phosphate + 4alpha-methylzymosterol in the cytosol. 3Beta-Hydroxysteroid 3-Dehydrogenase, encoded by Hsd17b7.
- proton + o2 + nicotinamide adenine dinucleotide phosphate - reduced + 4alpha-methylzymosterol => h2o + nicotinamide adenine dinucleotide phosphate + 4'-hydroxymethyl-5'-cholesta-8,24-dien-3'-ol in the cytosol. Methylsterol Monooxygenase, encoded by Msmo1 or Faxdc2.
- proton + o2 + nicotinamide adenine dinucleotide phosphate - reduced + 4'-hydroxymethyl-5'-cholesta-8,24-dien-3'-ol => 2 h2o + nicotinamide adenine dinucleotide phosphate + 4'-formyl-5'-cholesta-8,24-dien-3'-ol in the cytosol. Methylsterol Monooxygenase, encoded by Msmo1 or Faxdc2.
- proton + o2 + nicotinamide adenine dinucleotide phosphate - reduced + 4'-formyl-5'-cholesta-8,24-dien-3'-ol => h2o + nicotinamide adenine dinucleotide phosphate + 4'-carboxy-5'-cholesta-8,24-dien-3'-ol in the cytosol. Methylsterol Monooxygenase, encoded by Msmo1 or Faxdc2.
- nicotinamide adenine dinucleotide phosphate + 4'-carboxy-5'-cholesta-8,24-dien-3'-ol => proton + co2 + nicotinamide adenine dinucleotide phosphate - reduced + 5alpha-Cholesta-8,24-dien-3-one in the cytosol. 3Beta-Hydroxysteroid-4Alpha-Carboxylate 3-Dehydrogenase (Decarboxylating), encoded by Nsdhl.
- proton + nicotinamide adenine dinucleotide phosphate - reduced + 5alpha-Cholesta-8,24-dien-3-one => nicotinamide adenine dinucleotide phosphate + zymosterol c27h44o in the cytosol. 3Beta-Hydroxysteroid 3-Dehydrogenase, encoded by Hsd17b7.
- zymosterol c27h44o => 5alpha-cholesta-7,24-dien-3beta-ol in the cytosol. Cholestenol Delta-Isomerase, encoded by Ebp.
- proton + o2 + nicotinamide adenine dinucleotide phosphate - reduced + 5alpha-cholesta-7,24-dien-3beta-ol => 2 h2o + nicotinamide adenine dinucleotide phosphate + 7-dehydrodesmosterol in the cytosol. HMR 1516, encoded by Sc5d.
- proton + nicotinamide adenine dinucleotide phosphate - reduced + 7-dehydrodesmosterol <=> nicotinamide adenine dinucleotide phosphate + cholesta-5,7-dien-3beta-ol in the cytosol. GapFill-R07507, encoded by Dhcr24.
- proton + nicotinamide adenine dinucleotide phosphate - reduced + cholesta-5,7-dien-3beta-ol => nicotinamide adenine dinucleotide phosphate + chsterol c in the cytosol. Cholesterol:NADP+ Delta7-Oxidoreductase, encoded by Dhcr7.
- chsterol c + rtotalcoa c => coenzyme a + cholesterol ester in the cytosol. esterification of cholesterol to cholesterol ester within enterocytes, encoded by Soat1 or Soat2.
- chsterol c + R group 1 Coenzyme A => coenzyme a + cholesterol ester in the cytosol. sterol O-acyltransferase (acyl-Coenzyme A: cholesterol acyltransferase) 1, encoded by Soat1 or Soat2.
- chsterol c + r group 2 coenzyme a => coenzyme a + cholesterol ester in the cytosol. sterol O-acyltransferase (acyl-Coenzyme A: cholesterol acyltransferase) 1, encoded by Soat1 or Soat2.
- nicotinamide adenine dinucleotide + 4alpha-methylzymosterol-4-carboxylate => proton + nicotinamide adenine dinucleotide - reduced + co2 + 3-keto-4-methylzymosterol in the cytosol. 3Beta-Hydroxysteroid-4Alpha-Carboxylate 3-Dehydrogenase (Decarboxylating), encoded by Nsdhl.
- 2 proton + 3 o2 + 3 nicotinamide adenine dinucleotide phosphate - reduced + lanosterol => 4 h2o + formate + 3 nicotinamide adenine dinucleotide phosphate + 4,4-dimethyl-5alpha-cholesta-8,14,24-trien-3beta-ol in the cytosol. Cytochrome P450 Lanosterol 14-Alpha-Demethylase (NADP), encoded by LOC100762189.
- proton + nicotinamide adenine dinucleotide phosphate - reduced + lanosterol <=> nicotinamide adenine dinucleotide phosphate + 24,25-dihydrolanosterol in the cytosol. RE2407C, no gene assigned.
- proton + o2 + nicotinamide adenine dinucleotide phosphate - reduced + 24,25-dihydrolanosterol => h2o + nicotinamide adenine dinucleotide phosphate + 4,4-dimethyl-14alpha-hydroxymethyl-5alpha-cholest-8-en-3beta-ol in the cytosol. Sterol 14Alpha-Demethylase, encoded by LOC100762189.
- proton + o2 + nicotinamide adenine dinucleotide phosphate - reduced + 4,4-dimethyl-14alpha-hydroxymethyl-5alpha-cholest-8-en-3beta-ol => 2 h2o + nicotinamide adenine dinucleotide phosphate + 4,4-dimethyl-14alpha-formyl-5alpha-cholest-8-en-3beta-ol in the cytosol. Sterol 14Alpha-Demethylase, encoded by LOC100762189.
- o2 + nicotinamide adenine dinucleotide phosphate - reduced + 4,4-dimethyl-14alpha-formyl-5alpha-cholest-8-en-3beta-ol => h2o + formate + nicotinamide adenine dinucleotide phosphate + 4,4-dimethyl-5alpha-cholesta-8,14-dien-3beta-ol in the cytosol. Sterol 14Alpha-Demethylase, encoded by LOC100762189.
- proton + nicotinamide adenine dinucleotide phosphate - reduced + 4,4-dimethyl-5alpha-cholesta-8,14-dien-3beta-ol => nicotinamide adenine dinucleotide phosphate + 4,4-dimethylcholesta-8(9)-en-3beta-ol in the cytosol. Delta14-Sterol Reductase, encoded by Lbr or Tm7sf2.
- proton + o2 + nicotinamide adenine dinucleotide phosphate - reduced + 4,4-dimethylcholesta-8(9)-en-3beta-ol => h2o + nicotinamide adenine dinucleotide phosphate + 4'-hydroxymethyl-4'-methyl-5'-cholesta-8-en-3'-ol in the cytosol. Methylsterol Monooxygenase, encoded by Msmo1 or Faxdc2.
- proton + o2 + nicotinamide adenine dinucleotide phosphate - reduced + 4'-hydroxymethyl-4'-methyl-5'-cholesta-8-en-3'-ol => 2 h2o + nicotinamide adenine dinucleotide phosphate + 4'-formyl-4'-methyl-5'-cholesta-8-en-3'-ol in the cytosol. Methylsterol Monooxygenase, encoded by Msmo1 or Faxdc2.
- proton + o2 + nicotinamide adenine dinucleotide phosphate - reduced + 4'-formyl-4'-methyl-5'-cholesta-8-en-3'-ol => h2o + nicotinamide adenine dinucleotide phosphate + 4'-carboxy-4'-methyl-5'-cholesta-8-en-3'-ol in the cytosol. Methylsterol Monooxygenase, encoded by Msmo1 or Faxdc2.
- nicotinamide adenine dinucleotide phosphate + 4'-carboxy-4'-methyl-5'-cholesta-8-en-3'-ol => proton + co2 + nicotinamide adenine dinucleotide phosphate - reduced + 4'-methyl-5'-cholesta-8-en-3-one in the cytosol. 3Beta-Hydroxysteroid-4Alpha-Carboxylate 3-Dehydrogenase (Decarboxylating), encoded by Nsdhl.
- proton + nicotinamide adenine dinucleotide phosphate - reduced + 4'-methyl-5'-cholesta-8-en-3-one => nicotinamide adenine dinucleotide phosphate + 4'-methyl-cholesta-8-enol in the cytosol. 3Beta-Hydroxysteroid 3-Dehydrogenase, encoded by Hsd17b7.
- proton + o2 + nicotinamide adenine dinucleotide phosphate - reduced + 4'-methyl-cholesta-8-enol => h2o + nicotinamide adenine dinucleotide phosphate + 4alpha-hydroxymethyl-5alpha-cholesta-8-en-3beta-ol in the cytosol. Methylsterol Monooxygenase, encoded by Msmo1 or Faxdc2.
- proton + o2 + nicotinamide adenine dinucleotide phosphate - reduced + 4alpha-hydroxymethyl-5alpha-cholesta-8-en-3beta-ol => 2 h2o + nicotinamide adenine dinucleotide phosphate + 4alpha-formyl-5alpha-cholesta-8-en-3beta-ol in the cytosol. Methylsterol Monooxygenase, encoded by Msmo1 or Faxdc2.
- proton + o2 + nicotinamide adenine dinucleotide phosphate - reduced + 4alpha-formyl-5alpha-cholesta-8-en-3beta-ol => h2o + nicotinamide adenine dinucleotide phosphate + 4'-carboxy-5'-cholesta-8-en-3'-ol in the cytosol. Methylsterol Monooxygenase, encoded by Msmo1 or Faxdc2.
- nicotinamide adenine dinucleotide phosphate + 4'-carboxy-5'-cholesta-8-en-3'-ol => proton + co2 + nicotinamide adenine dinucleotide phosphate - reduced + 5alpha-cholest-8-en-3-one in the cytosol. 3Beta-Hydroxysteroid-4Alpha-Carboxylate 3-Dehydrogenase (Decarboxylating), encoded by Nsdhl.
- proton + nicotinamide adenine dinucleotide phosphate - reduced + 5alpha-cholest-8-en-3-one => nicotinamide adenine dinucleotide phosphate + 5alpha-cholest-8-en-3beta-ol in the cytosol. 3Beta-Hydroxysteroid 3-Dehydrogenase, encoded by Hsd17b7.
- 5alpha-cholest-8-en-3beta-ol <=> 5alpha-cholest-7-en-3beta-ol in the cytosol. RE3136, encoded by Ebp.
- proton + nicotinamide adenine dinucleotide - reduced + o2 + 5alpha-cholest-7-en-3beta-ol => 2 h2o + nicotinamide adenine dinucleotide + cholesta-5,7-dien-3beta-ol in the cytosol. HMR 1557, encoded by Sc5d.
- chsterol c + phosphatidylcholine => lysophosphatidylcholine + cholesterol ester in the extracellular space. Lecithin-cholesterol acyltransferase, encoded by Lcat.
- proton + o2 + nicotinamide adenine dinucleotide phosphate - reduced + chsterol c => h2o + nicotinamide adenine dinucleotide phosphate + 20-hydroxycholesterol in the mitochondrion. cholesterol monooxygenase (EC 1.14.15.6), no gene assigned.
- proton + nicotinamide adenine dinucleotide phosphate - reduced + 2 farnesyl diphosphate => nicotinamide adenine dinucleotide phosphate + 2 diphosphate + squalene c30h50 in the endoplasmic reticulum. Squalene synthase (EC 2.5.1.21), encoded by Fdft1.
- proton + nicotinamide adenine dinucleotide phosphate - reduced + presqualene diphosphate <=> nicotinamide adenine dinucleotide phosphate + diphosphate + squalene c30h50 in the endoplasmic reticulum. Presqualene Diphosphate:Farnesyl-Diphosphate Farnesyltransferase, encoded by Fdft1.
- o2 + proton + nicotinamide adenine dinucleotide phosphate - reduced + squalene c30h50 => h2o + nicotinamide adenine dinucleotide phosphate + s squalene 2 3 epoxide c30h50o in the endoplasmic reticulum. Squalene epoxidase, endoplasmic reticular (NADP) (EC 1.14.13.132, 1.14.14.17, 1.14.99.7), encoded by Sqle.
- s squalene 2 3 epoxide c30h50o => lanosterol c30h50o in the endoplasmic reticulum. lanosterol synthase (EC 5.4.99.7), encoded by Lss.
- 3 o2 + 2 proton + 3 nicotinamide adenine dinucleotide phosphate - reduced + lanosterol c30h50o => 4 h2o + 3 nicotinamide adenine dinucleotide phosphate + 4 4 dimethylcholesta 8 14 24 trienol c29h46o + formate in the endoplasmic reticulum. cytochrome P450 lanosterol 14-alpha-demethylase, encoded by LOC100762189.
- proton + nicotinamide adenine dinucleotide phosphate - reduced + 4 4 dimethylcholesta 8 14 24 trienol c29h46o <=> nicotinamide adenine dinucleotide phosphate + 4 4 dimethylzymosterol c29h48o in the endoplasmic reticulum. C-14 sterol reductase, encoded by Tm7sf2.
- 3 o2 + 3 proton + 3 nicotinamide adenine dinucleotide phosphate - reduced + 4 4 dimethylzymosterol c29h48o => 4 h2o + 3 nicotinamide adenine dinucleotide phosphate + 4 methylzymosterol intermediate 1 c29h46o3 in the endoplasmic reticulum. C-4 sterol methyl oxidase (4,4-dimethylzymosterol), encoded by Msmo1 or Faxdc2.
- nicotinamide adenine dinucleotide phosphate + 4 methylzymosterol intermediate 1 c29h46o3 <=> co2 + proton + nicotinamide adenine dinucleotide phosphate - reduced + 4 methylzymosterol intermediate 2 c28h44o in the endoplasmic reticulum. C-3 sterol dehydrogenase (4-methylzymosterol), encoded by Nsdhl or LOC100768776.
- o2 + nicotinamide adenine dinucleotide phosphate + 4 methylzymosterol intermediate 2 c28h44o => co2 + proton + nicotinamide adenine dinucleotide phosphate - reduced + 5alpha-Cholesta-8,24-dien-3-one in the endoplasmic reticulum. C-4 methyl sterol oxidase, encoded by Nsdhl.
- proton + nicotinamide adenine dinucleotide phosphate - reduced + 5alpha-Cholesta-8,24-dien-3-one => nicotinamide adenine dinucleotide phosphate + zymosterol c27h44o in the endoplasmic reticulum. C-3 sterol keto reductase (zymosterol), encoded by Hsd17b7.
- zymosterol c27h44o => 5alpha-cholesta-7,24-dien-3beta-ol in the endoplasmic reticulum. 3-beta-hydroxysteroid-delta(8),delta(7)-isomerase (EC 5.3.3.5), encoded by Ebp.
- nicotinamide adenine dinucleotide phosphate + 5alpha-cholest-7-en-3beta-ol <=> proton + nicotinamide adenine dinucleotide phosphate - reduced + 5alpha-cholesta-7,24-dien-3beta-ol in the endoplasmic reticulum. lanosterol D24-reductase Biosynthesis of steroids EC:1.3.1.72, encoded by Dhcr24.
- o2 + nicotinamide adenine dinucleotide + 4 methylzymosterol intermediate 2 c28h44o => co2 + proton + nicotinamide adenine dinucleotide - reduced + 5alpha-Cholesta-8,24-dien-3-one in the endoplasmic reticulum. C-4 methyl sterol oxidase, encoded by Msmo1 or Nsdhl or Faxdc2.
- nicotinamide adenine dinucleotide + 4 methylzymosterol intermediate 1 c29h46o3 => co2 + proton + nicotinamide adenine dinucleotide - reduced + 4 methylzymosterol intermediate 2 c28h44o in the endoplasmic reticulum. C-3 sterol dehydrogenase (4-methylzymosterol) (EC 5.3.3.1), encoded by Nsdhl or LOC100768776.
- h2o + 1-gamma-linolenoyl-cholesterol, cholesterol-ester (18:3, delta 6, 9, 12) => chsterol c + proton + gamma-linolenic acid in the lysosome. Hydrolysis of 1-Gamma-Linolenoyl-Cholesterol, Cholesterol-Ester (18:3, Delta 6, 9, 12), encoded by Lipa or Cel.
- h2o + 1-timnodnoyl-cholesterol, cholesterol-ester (20:5, delta 5,8,11,14,17) => chsterol c + proton + 5,8,11,14,17-eicosapentenoic acid in the lysosome. Steryl-Ester Acylhydrolase, encoded by Lipa or Cel.